Mus musculus (SchroederLabWSU/ecMMU1868-TPS): Steroid metabolism (part 2 of 2)
Organism: Mus musculus
223 reactions and 69 genes.

94. 17Beta-Estradiol 17-Dehydrogenase (HMR_2041_EXP_2)
   Estrone [endoplasmic_reticulum] + H+ [cytoplasm] + NADPH [endoplasmic_reticulum] + 2.00364 prot_P51658 [cytoplasm] => Estradiol [endoplasmic_reticulum] + NADP+ [endoplasmic_reticulum]
   Genes: Hsd17b2

95. 17Beta-Estradiol 17-Dehydrogenase (HMR_2041_EXP_3)
   Estrone [endoplasmic_reticulum] + H+ [cytoplasm] + NADPH [endoplasmic_reticulum] + 1.76173 prot_P51656 [cytoplasm] => Estradiol [endoplasmic_reticulum] + NADP+ [endoplasmic_reticulum]
   Genes: Hsd17b1

96. 17Beta-Estradiol 17-Dehydrogenase (HMR_2041_EXP_4)
   Estrone [endoplasmic_reticulum] + H+ [cytoplasm] + NADPH [endoplasmic_reticulum] + 1.27332 prot_A0A068BEQ2 [cytoplasm] => Estradiol [endoplasmic_reticulum] + NADP+ [endoplasmic_reticulum]
   Genes: Hsd17b8

97. 17Beta-Estradiol 17-Dehydrogenase (HMR_2041_EXP_5)
   Estrone [endoplasmic_reticulum] + H+ [cytoplasm] + NADPH [endoplasmic_reticulum] + 1.78721 prot_O88736 [cytoplasm] => Estradiol [endoplasmic_reticulum] + NADP+ [endoplasmic_reticulum]
   Genes: Hsd17b7

98. 17Beta-Estradiol 17-Dehydrogenase (HMR_2041_EXP_6)
   Estrone [endoplasmic_reticulum] + H+ [cytoplasm] + NADPH [endoplasmic_reticulum] + 1.66389 prot_O70503 [cytoplasm] => Estradiol [endoplasmic_reticulum] + NADP+ [endoplasmic_reticulum]
   Genes: Hsd17b12

99. 17Beta-Estradiol 17-Dehydrogenase (HMR_2041_EXP_7)
   Estrone [endoplasmic_reticulum] + H+ [cytoplasm] + NADPH [endoplasmic_reticulum] + 1.57476 prot_Q9EQ06 [cytoplasm] => Estradiol [endoplasmic_reticulum] + NADP+ [endoplasmic_reticulum]
   Genes: Hsd17b11

100. Testicular 17-beta-hydroxysteroid dehydrogenase (HSD17B7r), EC 1.1.1.51, 1.1.1.62
   Estrone [endoplasmic_reticulum] + H+ [endoplasmic_reticulum] + NADPH [endoplasmic_reticulum] + 1.78721 prot_O88736 [cytoplasm] => Estradiol [endoplasmic_reticulum] + NADP+ [endoplasmic_reticulum]
   Genes: Hsd17b7

101. 17-beta-hydroxysteroid dehydrogenase (HSD17B8r), EC 1.1.1.51, 1.1.1.62
   Estrone [endoplasmic_reticulum] + H+ [endoplasmic_reticulum] + NADH [endoplasmic_reticulum] + 2.00364 prot_P51658 [cytoplasm] => Estradiol [endoplasmic_reticulum] + NAD+ [endoplasmic_reticulum]
   Genes: Hsd17b2

102. 3-oxo-5-alpha-steroid 4-dehydrogenase (SR5AR2r_EXP_1), EC 1.3.1.22
   Androst-4-Ene-3,17-Dione [endoplasmic_reticulum] + H+ [endoplasmic_reticulum] + NADPH [endoplasmic_reticulum] + 0.0166485 prot_A0A0R4J136 [cytoplasm] => 5Alpha-Androstane-3,17-Dione [endoplasmic_reticulum] + NADP+ [endoplasmic_reticulum]
   Genes: Srd5a1

103. 3 alpha-hydroxysteroid dehydrogenase (type 3) (HSD3A1r), EC 1.1.1.50
   5Alpha-Androstane-3,17-Dione [endoplasmic_reticulum] + H+ [endoplasmic_reticulum] + NADH [endoplasmic_reticulum] + 192.666 prot_A0A1Y7VNR7 [cytoplasm] => Androsterone [endoplasmic_reticulum] + NAD+ [endoplasmic_reticulum]
   Genes: Akr1c6

104. 17-beta-hydroxysteroid dehydrogenase (type 7) (HSD17B9r)
   Androsterone [endoplasmic_reticulum] + H+ [endoplasmic_reticulum] + NADPH [endoplasmic_reticulum] + 1.5 Oxygen [endoplasmic_reticulum] + 6.09755 prot_O88736 [cytoplasm] => 16Alpha-Hydroxydehydroepiandrosterone [endoplasmic_reticulum] + 2 H2O [endoplasmic_reticulum] + NADP+ [endoplasmic_reticulum]
   Genes: Hsd17b7

105. 3 beta-hydroxysteroid dehydrogenase type 1 (HSD3B2r)
   16Alpha-Hydroxydehydroepiandrosterone [endoplasmic_reticulum] + H+ [endoplasmic_reticulum] + NADH [endoplasmic_reticulum] + 0.00238145 prot_P26149 [cytoplasm] => 5Alpha-Androstane-3,17-Dione [endoplasmic_reticulum] + H2O [endoplasmic_reticulum] + NAD+ [endoplasmic_reticulum]
   Genes: Hsd3b2

106. 3 alpha-hydroxysteroid dehydrogenase (type 3) (HSD3A2r), EC 1.1.1.50
   5Alpha-Androstane-3,17-Dione [endoplasmic_reticulum] + H+ [endoplasmic_reticulum] + NADPH [endoplasmic_reticulum] + 192.666 prot_A0A1Y7VNR7 [cytoplasm] => Androsterone [endoplasmic_reticulum] + NADP+ [endoplasmic_reticulum]
   Genes: Akr1c6

107. 3 alpha-hydroxysteroid dehydrogenase (type 3) (reversible) (HSD3A1r_REV), EC 1.1.1.50
   Androsterone [endoplasmic_reticulum] + NAD+ [endoplasmic_reticulum] + 138.584 prot_A0A1Y7VNR7 [cytoplasm] => 5Alpha-Androstane-3,17-Dione [endoplasmic_reticulum] + H+ [endoplasmic_reticulum] + NADH [endoplasmic_reticulum]
   Genes: Akr1c6

108. 3 alpha-hydroxysteroid dehydrogenase (type 3) (reversible) (HSD3A2r_REV), EC 1.1.1.50
   Androsterone [endoplasmic_reticulum] + NADP+ [endoplasmic_reticulum] + 111.258 prot_A0A1Y7VNR7 [cytoplasm] => 5Alpha-Androstane-3,17-Dione [endoplasmic_reticulum] + H+ [endoplasmic_reticulum] + NADPH [endoplasmic_reticulum]
   Genes: Akr1c6

109. 3 beta-hydroxysteroid dehydrogenase type 1 (HSD3B3r)
   16Alpha-Hydroxydehydroepiandrosterone [endoplasmic_reticulum] + H+ [endoplasmic_reticulum] + NADPH [endoplasmic_reticulum] + 0.00238145 prot_P26149 [cytoplasm] => 5Alpha-Androstane-3,17-Dione [endoplasmic_reticulum] + H2O [endoplasmic_reticulum] + NADP+ [endoplasmic_reticulum]
   Genes: Hsd3b2

110. 3-oxo-5-alpha-steroid 4-dehydrogenase (SR5AR2r_EXP_2), EC 1.3.1.22
   Androst-4-Ene-3,17-Dione [endoplasmic_reticulum] + H+ [endoplasmic_reticulum] + NADPH [endoplasmic_reticulum] + 0.0162074 prot_Q99N99 [cytoplasm] => 5Alpha-Androstane-3,17-Dione [endoplasmic_reticulum] + NADP+ [endoplasmic_reticulum]
   Genes: Srd5a2

111. Steryl-sulfatase (reversible) (STS3r_REV), EC 3.1.6.2
   Cholesterol [endoplasmic_reticulum] + H+ [endoplasmic_reticulum] + 0.400537 prot_A0AAA9WWD8 [cytoplasm] + Sulfate [endoplasmic_reticulum] => Cholesterol Sulfate [endoplasmic_reticulum] + H2O [endoplasmic_reticulum]
   Genes: Sts

112. Steryl-sulfatase (STS3r), EC 3.1.6.2
   Cholesterol Sulfate [endoplasmic_reticulum] + H2O [endoplasmic_reticulum] + 0.350431 prot_A0AAA9WWD8 [cytoplasm] => Cholesterol [endoplasmic_reticulum] + H+ [endoplasmic_reticulum] + Sulfate [endoplasmic_reticulum]
   Genes: Sts

113. Steryl-sulfatase (reversible) (STS4r_REV), EC 3.1.6.2
   H+ [endoplasmic_reticulum] + Pregnenolone [endoplasmic_reticulum] + 0.387476 prot_A0AAA9WWD8 [cytoplasm] + Sulfate [endoplasmic_reticulum] => H2O [endoplasmic_reticulum] + Pregnenolone Sulfate [endoplasmic_reticulum]
   Genes: Sts

114. Steryl-sulfatase (STS4r), EC 3.1.6.2
   H2O [endoplasmic_reticulum] + Pregnenolone Sulfate [endoplasmic_reticulum] + 0.31414 prot_A0AAA9WWD8 [cytoplasm] => H+ [endoplasmic_reticulum] + Pregnenolone [endoplasmic_reticulum] + Sulfate [endoplasmic_reticulum]
   Genes: Sts

115. 3 beta-hydroxysteroid dehydrogenase/delta 5-->4-isomerase type I (HSD3B11r), EC 5.3.3.1
   NAD+ [endoplasmic_reticulum] + Pregnenolone [endoplasmic_reticulum] + 291.132 prot_P26149 [cytoplasm] => H+ [endoplasmic_reticulum] + NADH [endoplasmic_reticulum] + Progesterone [endoplasmic_reticulum]
   Genes: Hsd3b2

116. Cytochrome P450 17A1 (P45017A3r), EC 1.14.99.9
   H+ [endoplasmic_reticulum] + NADPH [endoplasmic_reticulum] + Oxygen [endoplasmic_reticulum] + Progesterone [endoplasmic_reticulum] + 9.27348 prot_A0A494B9N2 [cytoplasm] => 17Alpha-Hydroxyprogesterone [endoplasmic_reticulum] + H2O [endoplasmic_reticulum] + NADP+ [endoplasmic_reticulum]
   Genes: Cyp17a1

117. Cytochrome P450 17A1 (P45017A4r), EC 1.14.99.9
   17Alpha-Hydroxyprogesterone [endoplasmic_reticulum] + H+ [endoplasmic_reticulum] + NADPH [endoplasmic_reticulum] + 0.5 Oxygen [endoplasmic_reticulum] + 0.112296 prot_A0A494B9N2 [cytoplasm] => Acetaldehyde [endoplasmic_reticulum] + Androst-4-Ene-3,17-Dione [endoplasmic_reticulum] + H2O [endoplasmic_reticulum] + NADP+ [endoplasmic_reticulum]
   Genes: Cyp17a1

118. Steroid 21-hydroxylase (P45021A2r), EC 1.14.13
   17Alpha-Hydroxyprogesterone [endoplasmic_reticulum] + H+ [endoplasmic_reticulum] + NADPH [endoplasmic_reticulum] + Oxygen [endoplasmic_reticulum] + 3.84417 prot_A0A0R4J048 [cytoplasm] => 11-Deoxycortisol [endoplasmic_reticulum] + H2O [endoplasmic_reticulum] + NADP+ [endoplasmic_reticulum]
   Genes: Cyp21a1

119. Steroid 21-hydroxylase (P45021A1r), EC 1.14.13
   H+ [endoplasmic_reticulum] + NADPH [endoplasmic_reticulum] + Oxygen [endoplasmic_reticulum] + Progesterone [endoplasmic_reticulum] + 5.49167 prot_A0A0R4J048 [cytoplasm] => 11-Deoxycorticosterone [endoplasmic_reticulum] + H2O [endoplasmic_reticulum] + NADP+ [endoplasmic_reticulum]
   Genes: Cyp21a1

120. Cytochrome P450 17A1 (P45017A1r), EC 1.14.99.9
   H+ [endoplasmic_reticulum] + NADPH [endoplasmic_reticulum] + Oxygen [endoplasmic_reticulum] + Pregnenolone [endoplasmic_reticulum] + 16.9105 prot_A0A494B9N2 [cytoplasm] => 17Alpha-Hydroxypregnenolone [endoplasmic_reticulum] + H2O [endoplasmic_reticulum] + NADP+ [endoplasmic_reticulum]
   Genes: Cyp17a1

121. 3 beta-hydroxysteroid dehydrogenase/delta 5-->4-isomerase type I (HSD3B13r), EC 5.3.3.1
   17Alpha-Hydroxypregnenolone [endoplasmic_reticulum] + NAD+ [endoplasmic_reticulum] + 0.00238145 prot_P26149 [cytoplasm] => 17Alpha-Hydroxyprogesterone [endoplasmic_reticulum] + H+ [endoplasmic_reticulum] + NADH [endoplasmic_reticulum]
   Genes: Hsd3b2

122. Cytochrome P450 17A1 (P45017A2r), EC 1.14.99.9
   17Alpha-Hydroxypregnenolone [endoplasmic_reticulum] + H+ [endoplasmic_reticulum] + NADPH [endoplasmic_reticulum] + 0.5 Oxygen [endoplasmic_reticulum] + 0.056148 prot_A0A494B9N2 [cytoplasm] => Acetaldehyde [endoplasmic_reticulum] + 3Beta-Hydroxyandrost-5-En-17-One [endoplasmic_reticulum] + H2O [endoplasmic_reticulum] + NADP+ [endoplasmic_reticulum]
   Genes: Cyp17a1

123. Steryl-sulfatase (STS2r), EC 3.1.6.2
   Estrone 3-Sulfate [endoplasmic_reticulum] + H2O [endoplasmic_reticulum] + 6.69114 prot_A0AAA9WWD8 [cytoplasm] => Estrone [endoplasmic_reticulum] + H+ [endoplasmic_reticulum] + Sulfate [endoplasmic_reticulum]
   Genes: Sts

124. Formation of 21-Hydroxypregnenolone (21HPRGNLONE)
   H+ + NADPH + Oxygen + Pregnenolone + 3.84417 prot_A0A0R4J048 => 21-Hydroxypregnenolone + H2O + NADP+  (cytoplasm)
   Genes: Cyp21a1

125. Aldo-keto reductase family 1, member C1 (chlordecone reductase; 3-alpha hydroxysteroid dehydrogenase, type I; dihydrodiol dehydrogenase 4) (AKR1C1), EC 1.1.1.149
   H+ + NADPH + Progesterone + 23.2071 prot_Q91WR5 => (20S)-20-Hydroxypregn-4-En-3-One + NADP+  (cytoplasm)
   Genes: Akr1c21

126. Hydroxylation of Androst-4-Ene-3, 17-Dione (AND19ONEc)
   Androst-4-Ene-3,17-Dione + H+ + NADPH + Oxygen + 10.2836 prot_Q91W87 => 19-Hydroxyandrost-4-Ene-3,17-Dione + H2O + NADP+  (cytoplasm)
   Genes: Cyp2d22

127. Steroid sulfotransferase (CHSTEROLSULT_EXP_1), EC 2.8.2.2
   Cholesterol + 3'-Phosphoadenylyl Sulfate + 0.429961 prot_A0A1B0GR49 => Cholesterol Sulfate + H+ + Adenosine 3,5-Bismonophosphate  (cytoplasm)
   Genes: Sult2b1

128. Steryl-sulfatase (STS3), EC 3.1.6.2
   Cholesterol Sulfate + H2O + 0.350431 prot_A0AAA9WWD8 => Cholesterol + H+ + Sulfate  (cytoplasm)
   Genes: Sts

129. Steroid sulfotransferase (CHSTEROLSULT_EXP_2), EC 2.8.2.2
   Cholesterol + 3'-Phosphoadenylyl Sulfate + 27.6475 prot_D3Z2P8 => Cholesterol Sulfate + H+ + Adenosine 3,5-Bismonophosphate  (cytoplasm)
   Genes: Sult1a1

130. Steryl-sulfatase (reversible) (STS3_REV), EC 3.1.6.2
   Cholesterol + H+ + 0.400537 prot_A0AAA9WWD8 + Sulfate => Cholesterol Sulfate + H2O  (cytoplasm)
   Genes: Sts

131. Steryl-Sulfatase (reversible) (RE1099C_REV)
   17Alpha-Hydroxypregnenolone + H+ + 19.6662 prot_A0AAA9WWD8 + Sulfate => 17Alpha-Hydroxypregnenolone Sulfate + H2O  (cytoplasm)
   Genes: Sts

132. Steryl-Sulfatase (RE1099C)
   17Alpha-Hydroxypregnenolone Sulfate + H2O + 6.11192 prot_A0AAA9WWD8 => 17Alpha-Hydroxypregnenolone + H+ + Sulfate  (cytoplasm)
   Genes: Sts

133. 17Alpha-Hydroxypregnenolone, Hydrogen-Donor:Oxygen Oxidoreductase (21-Hydroxylating) (HMR_1948)
   17Alpha-Hydroxypregnenolone + H+ + NADPH + Oxygen + 3.84417 prot_A0A0R4J048 => 17Alpha,21-Dihydroxypregnenolone + H2O + NADP+  (cytoplasm)
   Genes: Cyp21a1

134. 3Beta-Hydroxy-Delta5-Steroid Dehydrogenase (HMR_1949_EXP_1)
   17Alpha,21-Dihydroxypregnenolone + NAD+ + 0.00238451 prot_O35469 => 11-Deoxycortisol + H+ + NADH  (cytoplasm)
   Genes: Hsd3b6

135. 3Beta-Hydroxy-Delta5-Steroid Dehydrogenase (HMR_1949_EXP_2)
   17Alpha,21-Dihydroxypregnenolone + NAD+ + 0.00238934 prot_P24815 => 11-Deoxycortisol + H+ + NADH  (cytoplasm)
   Genes: Hsd3b1

136. 3Beta-Hydroxy-Delta5-Steroid Dehydrogenase (HMR_1949_EXP_3)
   17Alpha,21-Dihydroxypregnenolone + NAD+ + 15.9406 prot_Q61694 => 11-Deoxycortisol + H+ + NADH  (cytoplasm)
   Genes: Hsd3b5

137. 3Beta-Hydroxy-Delta5-Steroid Dehydrogenase (HMR_1949_EXP_4)
   17Alpha,21-Dihydroxypregnenolone + NAD+ + 0.00238758 prot_P26150 => 11-Deoxycortisol + H+ + NADH  (cytoplasm)
   Genes: Hsd3b3

138. 3Beta-Hydroxy-Delta5-Steroid Dehydrogenase (HMR_1949_EXP_5)
   17Alpha,21-Dihydroxypregnenolone + NAD+ + 0.00238145 prot_P26149 => 11-Deoxycortisol + H+ + NADH  (cytoplasm)
   Genes: Hsd3b2

139. 3Beta-Hydroxy-Delta5-Steroid Dehydrogenase (HMR_1949_EXP_6)
   17Alpha,21-Dihydroxypregnenolone + NAD+ + 202.12 prot_Q3UIU9 => 11-Deoxycortisol + H+ + NADH  (cytoplasm)
   Genes: Hsd3b4

140. 3Beta-Hydroxy-Delta5-Steroid Dehydrogenase (HMR_1949_EXP_7)
   17Alpha,21-Dihydroxypregnenolone + NAD+ => 11-Deoxycortisol + H+ + NADH  (cytoplasm)
   Genes: Hsd3b8

141. 3 beta-hydroxysteroid dehydrogenase/delta 5-->4-isomerase type I (HSD3B13_EXP_1), EC 5.3.3.1
   17Alpha-Hydroxypregnenolone + NAD+ + 0.00238451 prot_O35469 => 17Alpha-Hydroxyprogesterone + H+ + NADH  (cytoplasm)
   Genes: Hsd3b6

142. Steroid 21-Monooxygenase (HMR_1988)
   17Alpha-Hydroxyprogesterone + H+ + NADPH + Oxygen + 3.84417 prot_A0A0R4J048 => 11-Deoxycortisol + H2O + NADP+  (cytoplasm)
   Genes: Cyp21a1

143. Steroid, Reduced-Adrenal-Ferredoxin:Oxygen Oxidoreductase (11-Hydroxylating) (HMR_1989_EXP_1)
   17Alpha-Hydroxyprogesterone + H+ + NADPH + Oxygen + 8.70871 prot_P15539 => 4-Pregnene-11Beta,17Alpha-Diol-3,20-Dione + H2O + NADP+  (cytoplasm)
   Genes: Cyp11b2

144. Steroid, Reduced-Adrenal-Ferredoxin:Oxygen Oxidoreductase (11-Hydroxylating) (HMR_1989_EXP_2)
   17Alpha-Hydroxyprogesterone + H+ + NADPH + Oxygen + 8.76548 prot_Q3TG86 => 4-Pregnene-11Beta,17Alpha-Diol-3,20-Dione + H2O + NADP+  (cytoplasm)
   Genes: Cyp11b1

145. RE1096 (RE1096C)
   17Alpha-Hydroxyprogesterone + NADPH + Oxygen + 0.910841 prot_standard => Acetate + Androst-4-Ene-3,17-Dione + H2O + NADP+  (cytoplasm)

146. 17Beta-Estradiol 17-Dehydrogenase (reversible) (RE2766C_REV), EC 1.1.1.64
   Androst-4-Ene-3,17-Dione + H+ + NADPH + 6.39294 prot_Q9R092 => NADP+ + Testosterone  (cytoplasm)
   Genes: Rdh8

147. 17Beta-Estradiol 17-Dehydrogenase (RE2766C), EC 1.1.1.64
   NADP+ + 6.32321 prot_Q9R092 + Testosterone => Androst-4-Ene-3,17-Dione + H+ + NADPH  (cytoplasm)
   Genes: Rdh8

148. Testosterone sulfotransferase (TSTSTERONESULT_EXP_1)
   3'-Phosphoadenylyl Sulfate + 19.7555 prot_P52843 + Testosterone => H+ + Adenosine 3,5-Bismonophosphate + Testosterone Sulfate  (cytoplasm)
   Genes: Sult2a1

149. Testosterone sulfotransferase (TSTSTERONESULT_EXP_2)
   3'-Phosphoadenylyl Sulfate + 116.612 prot_V9GWV0 + Testosterone => H+ + Adenosine 3,5-Bismonophosphate + Testosterone Sulfate  (cytoplasm)
   Genes: Sult2a6

150. Testosterone sulfotransferase (TSTSTERONESULT_EXP_3)
   3'-Phosphoadenylyl Sulfate + 5.43035 prot_D3Z6M7 + Testosterone => H+ + Adenosine 3,5-Bismonophosphate + Testosterone Sulfate  (cytoplasm)
   Genes: Sult2a5

151. Testosterone sulfotransferase (TSTSTERONESULT_EXP_4)
   3'-Phosphoadenylyl Sulfate + 10.3089 prot_D3Z1W5 + Testosterone => H+ + Adenosine 3,5-Bismonophosphate + Testosterone Sulfate  (cytoplasm)
   Genes: Sult2a3

152. Testosterone sulfotransferase (TSTSTERONESULT_EXP_5)
   3'-Phosphoadenylyl Sulfate + 5.43035 prot_D3Z6M7 + Testosterone => H+ + Adenosine 3,5-Bismonophosphate + Testosterone Sulfate  (cytoplasm)
   Genes: Sult2a4

153. Testosterone sulfotransferase (TSTSTERONESULT_EXP_6)
   3'-Phosphoadenylyl Sulfate + 27.6475 prot_D3Z2P8 + Testosterone => H+ + Adenosine 3,5-Bismonophosphate + Testosterone Sulfate  (cytoplasm)
   Genes: Sult1a1

154. 3 beta-hydroxysteroid dehydrogenase/delta 5-->4-isomerase type I (HSD3B13_EXP_2), EC 5.3.3.1
   17Alpha-Hydroxypregnenolone + NAD+ + 0.00238934 prot_P24815 => 17Alpha-Hydroxyprogesterone + H+ + NADH  (cytoplasm)
   Genes: Hsd3b1

155. 3 beta-hydroxysteroid dehydrogenase/delta 5-->4-isomerase type I (HSD3B13_EXP_3), EC 5.3.3.1
   17Alpha-Hydroxypregnenolone + NAD+ + 15.9406 prot_Q61694 => 17Alpha-Hydroxyprogesterone + H+ + NADH  (cytoplasm)
   Genes: Hsd3b5

156. 3 beta-hydroxysteroid dehydrogenase/delta 5-->4-isomerase type I (HSD3B13_EXP_4), EC 5.3.3.1
   17Alpha-Hydroxypregnenolone + NAD+ + 0.00238758 prot_P26150 => 17Alpha-Hydroxyprogesterone + H+ + NADH  (cytoplasm)
   Genes: Hsd3b3

157. 3 beta-hydroxysteroid dehydrogenase/delta 5-->4-isomerase type I (HSD3B13_EXP_5), EC 5.3.3.1
   17Alpha-Hydroxypregnenolone + NAD+ + 0.00238145 prot_P26149 => 17Alpha-Hydroxyprogesterone + H+ + NADH  (cytoplasm)
   Genes: Hsd3b2

158. 3 beta-hydroxysteroid dehydrogenase/delta 5-->4-isomerase type I (HSD3B13_EXP_6), EC 5.3.3.1
   17Alpha-Hydroxypregnenolone + NAD+ + 202.12 prot_Q3UIU9 => 17Alpha-Hydroxyprogesterone + H+ + NADH  (cytoplasm)
   Genes: Hsd3b4

159. 3 beta-hydroxysteroid dehydrogenase/delta 5-->4-isomerase type I (HSD3B13_EXP_7), EC 5.3.3.1
   17Alpha-Hydroxypregnenolone + NAD+ => 17Alpha-Hydroxyprogesterone + H+ + NADH  (cytoplasm)
   Genes: Hsd3b8

160. RE1134 (RE1134C)
   17Alpha-Hydroxypregnenolone + NADPH + Oxygen + 0.910841 prot_standard => Acetate + 3Beta-Hydroxyandrost-5-En-17-One + H2O + NADP+  (cytoplasm)

161. Dehydroepiandrosterone sulfotransferase (DHEASULT_EXP_1), EC 2.8.2.15, 2.8.2.2
   3Beta-Hydroxyandrost-5-En-17-One + 3'-Phosphoadenylyl Sulfate + 9.36628 prot_Q8JZX7 => 3Beta-Hydroxyandrost-5-En-17-One 3-Sulfate + H+ + Adenosine 3,5-Bismonophosphate  (cytoplasm)
   Genes: Sult1e1

162. Steryl-sulfatase (STS1), EC 3.1.6.2
   3Beta-Hydroxyandrost-5-En-17-One 3-Sulfate + H2O + 0.353958 prot_A0AAA9WWD8 => 3Beta-Hydroxyandrost-5-En-17-One + H+ + Sulfate  (cytoplasm)
   Genes: Sts

163. Dehydroepiandrosterone sulfotransferase (DHEASULT_EXP_2), EC 2.8.2.15, 2.8.2.2
   3Beta-Hydroxyandrost-5-En-17-One + 3'-Phosphoadenylyl Sulfate + 4.61292 prot_P52843 => 3Beta-Hydroxyandrost-5-En-17-One 3-Sulfate + H+ + Adenosine 3,5-Bismonophosphate  (cytoplasm)
   Genes: Sult2a1

164. Dehydroepiandrosterone sulfotransferase (DHEASULT_EXP_3), EC 2.8.2.15, 2.8.2.2
   3Beta-Hydroxyandrost-5-En-17-One + 3'-Phosphoadenylyl Sulfate + 116.612 prot_V9GWV0 => 3Beta-Hydroxyandrost-5-En-17-One 3-Sulfate + H+ + Adenosine 3,5-Bismonophosphate  (cytoplasm)
   Genes: Sult2a6

165. Dehydroepiandrosterone sulfotransferase (DHEASULT_EXP_4), EC 2.8.2.15, 2.8.2.2
   3Beta-Hydroxyandrost-5-En-17-One + 3'-Phosphoadenylyl Sulfate + 5.94536 prot_D3Z6M7 => 3Beta-Hydroxyandrost-5-En-17-One 3-Sulfate + H+ + Adenosine 3,5-Bismonophosphate  (cytoplasm)
   Genes: Sult2a5

166. Dehydroepiandrosterone sulfotransferase (DHEASULT_EXP_5), EC 2.8.2.15, 2.8.2.2
   3Beta-Hydroxyandrost-5-En-17-One + 3'-Phosphoadenylyl Sulfate + 10.3089 prot_D3Z1W5 => 3Beta-Hydroxyandrost-5-En-17-One 3-Sulfate + H+ + Adenosine 3,5-Bismonophosphate  (cytoplasm)
   Genes: Sult2a3

167. Dehydroepiandrosterone sulfotransferase (DHEASULT_EXP_6), EC 2.8.2.15, 2.8.2.2
   3Beta-Hydroxyandrost-5-En-17-One + 3'-Phosphoadenylyl Sulfate + 5.94536 prot_D3Z6M7 => 3Beta-Hydroxyandrost-5-En-17-One 3-Sulfate + H+ + Adenosine 3,5-Bismonophosphate  (cytoplasm)
   Genes: Sult2a4

168. Dehydroepiandrosterone sulfotransferase (DHEASULT_EXP_7), EC 2.8.2.15, 2.8.2.2
   3Beta-Hydroxyandrost-5-En-17-One + 3'-Phosphoadenylyl Sulfate + 27.6475 prot_D3Z2P8 => 3Beta-Hydroxyandrost-5-En-17-One 3-Sulfate + H+ + Adenosine 3,5-Bismonophosphate  (cytoplasm)
   Genes: Sult1a1

169. Steryl-sulfatase (reversible) (STS4_REV), EC 3.1.6.2
   H+ + Pregnenolone + 0.387476 prot_A0AAA9WWD8 + Sulfate => H2O + Pregnenolone Sulfate  (cytoplasm)
   Genes: Sts

170. Steryl-sulfatase (STS4), EC 3.1.6.2
   H2O + Pregnenolone Sulfate + 0.31414 prot_A0AAA9WWD8 => H+ + Pregnenolone + Sulfate  (cytoplasm)
   Genes: Sts

171. Pregnenolone, Hydrogen-Donor:Oxygen Oxidoreductase (21-Hydroxylating) (HMR_1940)
   H+ + NADPH + Oxygen + Pregnenolone + 3.84417 prot_A0A0R4J048 => 21-Hydroxypregnenolone + H2O + NADP+  (cytoplasm)
   Genes: Cyp21a1

172. 3Beta-Hydroxy-Delta5-Steroid Dehydrogenase (HMR_1941_EXP_1)
   21-Hydroxypregnenolone + NAD+ + 0.00238451 prot_O35469 => 11-Deoxycorticosterone + H+ + NADH  (cytoplasm)
   Genes: Hsd3b6

173. 3Beta-Hydroxy-Delta5-Steroid Dehydrogenase (HMR_1941_EXP_2)
   21-Hydroxypregnenolone + NAD+ + 0.00238934 prot_P24815 => 11-Deoxycorticosterone + H+ + NADH  (cytoplasm)
   Genes: Hsd3b1

174. 3Beta-Hydroxy-Delta5-Steroid Dehydrogenase (HMR_1941_EXP_3)
   21-Hydroxypregnenolone + NAD+ + 15.9406 prot_Q61694 => 11-Deoxycorticosterone + H+ + NADH  (cytoplasm)
   Genes: Hsd3b5

175. 3Beta-Hydroxy-Delta5-Steroid Dehydrogenase (HMR_1941_EXP_4)
   21-Hydroxypregnenolone + NAD+ + 0.00238758 prot_P26150 => 11-Deoxycorticosterone + H+ + NADH  (cytoplasm)
   Genes: Hsd3b3

176. 3Beta-Hydroxy-Delta5-Steroid Dehydrogenase (HMR_1941_EXP_5)
   21-Hydroxypregnenolone + NAD+ + 0.00238145 prot_P26149 => 11-Deoxycorticosterone + H+ + NADH  (cytoplasm)
   Genes: Hsd3b2

177. 3Beta-Hydroxy-Delta5-Steroid Dehydrogenase (HMR_1941_EXP_6)
   21-Hydroxypregnenolone + NAD+ + 202.12 prot_Q3UIU9 => 11-Deoxycorticosterone + H+ + NADH  (cytoplasm)
   Genes: Hsd3b4

178. 3Beta-Hydroxy-Delta5-Steroid Dehydrogenase (HMR_1941_EXP_7)
   21-Hydroxypregnenolone + NAD+ => 11-Deoxycorticosterone + H+ + NADH  (cytoplasm)
   Genes: Hsd3b8

179. 3Beta-Hydroxy-Delta5-Steroid Dehydrogenase (HMR_1979_EXP_1)
   NAD+ + Pregnenolone + 291.507 prot_O35469 => Pregn-5-Ene-3,20-Dione + H+ + NADH  (cytoplasm)
   Genes: Hsd3b6

180. Steroid Delta-Isomerase (HMR_1980_EXP_1)
   Pregn-5-Ene-3,20-Dione + 0.00238451 prot_O35469 => Progesterone  (cytoplasm)
   Genes: Hsd3b6

181. Steroid 17Alpha-Monooxygenase (HMR_1981)
   H+ + NADPH + Oxygen + Progesterone + 9.27348 prot_A0A494B9N2 => 17Alpha-Hydroxyprogesterone + H2O + NADP+  (cytoplasm)
   Genes: Cyp17a1

182. Progesterone, Reduced Ferredoxin:Oxygen Oxidoreductase (11-Hydroxylating) (HMR_1993_EXP_1)
   H+ + NADPH + Oxygen + Progesterone + 8.70871 prot_P15539 => 11Beta-Hydroxyprogesterone + H2O + NADP+  (cytoplasm)
   Genes: Cyp11b2

183. Progesterone, Reduced Ferredoxin:Oxygen Oxidoreductase (11-Hydroxylating) (HMR_1993_EXP_2)
   H+ + NADPH + Oxygen + Progesterone + 8.76548 prot_Q3TG86 => 11Beta-Hydroxyprogesterone + H2O + NADP+  (cytoplasm)
   Genes: Cyp11b1

184. Transferred to 1.3.1.30 And 1.3.1.22 (reversible) (HMR_2002_REV)
   H+ + NADPH + Progesterone + 0.910841 prot_standard => 5Alpha-Pregnane-3,20-Dione + NADP+  (cytoplasm)

185. Transferred to 1.3.1.30 And 1.3.1.22 (HMR_2002)
   5Alpha-Pregnane-3,20-Dione + NADP+ + 0.910841 prot_standard => H+ + NADPH + Progesterone  (cytoplasm)

186. Steroid 21-Monooxygenase (HMR_2007)
   H+ + NADPH + Oxygen + Progesterone + 5.49167 prot_A0A0R4J048 => 11-Deoxycorticosterone + H2O + NADP+  (cytoplasm)
   Genes: Cyp21a1

187. Steroid Delta-Isomerase (HMR_1980_EXP_2)
   Pregn-5-Ene-3,20-Dione + 0.00238934 prot_P24815 => Progesterone  (cytoplasm)
   Genes: Hsd3b1

188. Steroid Delta-Isomerase (HMR_1980_EXP_3)
   Pregn-5-Ene-3,20-Dione + 15.9406 prot_Q61694 => Progesterone  (cytoplasm)
   Genes: Hsd3b5

189. Steroid Delta-Isomerase (HMR_1980_EXP_4)
   Pregn-5-Ene-3,20-Dione + 0.00238758 prot_P26150 => Progesterone  (cytoplasm)
   Genes: Hsd3b3

190. Steroid Delta-Isomerase (HMR_1980_EXP_5)
   Pregn-5-Ene-3,20-Dione + 0.00238145 prot_P26149 => Progesterone  (cytoplasm)
   Genes: Hsd3b2

191. Steroid Delta-Isomerase (HMR_1980_EXP_6)
   Pregn-5-Ene-3,20-Dione + 716.152 prot_Q3UIU9 => Progesterone  (cytoplasm)
   Genes: Hsd3b4

192. Steroid Delta-Isomerase (HMR_1980_EXP_7)
   Pregn-5-Ene-3,20-Dione => Progesterone  (cytoplasm)
   Genes: Hsd3b8

193. 3Beta-Hydroxy-Delta5-Steroid Dehydrogenase (HMR_1979_EXP_2)
   NAD+ + Pregnenolone + 292.097 prot_P24815 => Pregn-5-Ene-3,20-Dione + H+ + NADH  (cytoplasm)
   Genes: Hsd3b1

194. 3Beta-Hydroxy-Delta5-Steroid Dehydrogenase (HMR_1979_EXP_3)
   NAD+ + Pregnenolone + 15.9406 prot_Q61694 => Pregn-5-Ene-3,20-Dione + H+ + NADH  (cytoplasm)
   Genes: Hsd3b5

195. 3Beta-Hydroxy-Delta5-Steroid Dehydrogenase (HMR_1979_EXP_4)
   NAD+ + Pregnenolone + 291.882 prot_P26150 => Pregn-5-Ene-3,20-Dione + H+ + NADH  (cytoplasm)
   Genes: Hsd3b3

196. 3Beta-Hydroxy-Delta5-Steroid Dehydrogenase (HMR_1979_EXP_5)
   NAD+ + Pregnenolone + 291.132 prot_P26149 => Pregn-5-Ene-3,20-Dione + H+ + NADH  (cytoplasm)
   Genes: Hsd3b2

197. 3Beta-Hydroxy-Delta5-Steroid Dehydrogenase (HMR_1979_EXP_6)
   NAD+ + Pregnenolone + 202.12 prot_Q3UIU9 => Pregn-5-Ene-3,20-Dione + H+ + NADH  (cytoplasm)
   Genes: Hsd3b4

198. 3Beta-Hydroxy-Delta5-Steroid Dehydrogenase (HMR_1979_EXP_7)
   NAD+ + Pregnenolone => Pregn-5-Ene-3,20-Dione + H+ + NADH  (cytoplasm)
   Genes: Hsd3b8

199. 3 beta-hydroxysteroid dehydrogenase/delta 5-->4-isomerase type I (HSD3B11_EXP_1), EC 5.3.3.1
   NAD+ + Pregnenolone + 291.507 prot_O35469 => H+ + NADH + Progesterone  (cytoplasm)
   Genes: Hsd3b6

200. 3 beta-hydroxysteroid dehydrogenase/delta 5-->4-isomerase type I (HSD3B11_EXP_2), EC 5.3.3.1
   NAD+ + Pregnenolone + 292.097 prot_P24815 => H+ + NADH + Progesterone  (cytoplasm)
   Genes: Hsd3b1

201. 3 beta-hydroxysteroid dehydrogenase/delta 5-->4-isomerase type I (HSD3B11_EXP_3), EC 5.3.3.1
   NAD+ + Pregnenolone + 15.9406 prot_Q61694 => H+ + NADH + Progesterone  (cytoplasm)
   Genes: Hsd3b5

202. 3 beta-hydroxysteroid dehydrogenase/delta 5-->4-isomerase type I (HSD3B11_EXP_4), EC 5.3.3.1
   NAD+ + Pregnenolone + 291.882 prot_P26150 => H+ + NADH + Progesterone  (cytoplasm)
   Genes: Hsd3b3

203. 3 beta-hydroxysteroid dehydrogenase/delta 5-->4-isomerase type I (HSD3B11_EXP_5), EC 5.3.3.1
   NAD+ + Pregnenolone + 291.132 prot_P26149 => H+ + NADH + Progesterone  (cytoplasm)
   Genes: Hsd3b2

204. 3 beta-hydroxysteroid dehydrogenase/delta 5-->4-isomerase type I (HSD3B11_EXP_6), EC 5.3.3.1
   NAD+ + Pregnenolone + 202.12 prot_Q3UIU9 => H+ + NADH + Progesterone  (cytoplasm)
   Genes: Hsd3b4

205. 3 beta-hydroxysteroid dehydrogenase/delta 5-->4-isomerase type I (HSD3B11_EXP_7), EC 5.3.3.1
   NAD+ + Pregnenolone => H+ + NADH + Progesterone  (cytoplasm)
   Genes: Hsd3b8

206. Steroid sulfotransferase (PRGNLONESULT_EXP_1), EC 2.8.2.2
   3'-Phosphoadenylyl Sulfate + Pregnenolone + 4.61292 prot_P52843 => H+ + Adenosine 3,5-Bismonophosphate + Pregnenolone Sulfate  (cytoplasm)
   Genes: Sult2a1

207. Steroid sulfotransferase (PRGNLONESULT_EXP_2), EC 2.8.2.2
   3'-Phosphoadenylyl Sulfate + Pregnenolone + 116.612 prot_V9GWV0 => H+ + Adenosine 3,5-Bismonophosphate + Pregnenolone Sulfate  (cytoplasm)
   Genes: Sult2a6

208. Steroid sulfotransferase (PRGNLONESULT_EXP_3), EC 2.8.2.2
   3'-Phosphoadenylyl Sulfate + Pregnenolone + 5.94536 prot_D3Z6M7 => H+ + Adenosine 3,5-Bismonophosphate + Pregnenolone Sulfate  (cytoplasm)
   Genes: Sult2a5

209. Steroid sulfotransferase (PRGNLONESULT_EXP_4), EC 2.8.2.2
   3'-Phosphoadenylyl Sulfate + Pregnenolone + 10.3089 prot_D3Z1W5 => H+ + Adenosine 3,5-Bismonophosphate + Pregnenolone Sulfate  (cytoplasm)
   Genes: Sult2a3

210. Steroid sulfotransferase (PRGNLONESULT_EXP_5), EC 2.8.2.2
   3'-Phosphoadenylyl Sulfate + Pregnenolone + 5.94536 prot_D3Z6M7 => H+ + Adenosine 3,5-Bismonophosphate + Pregnenolone Sulfate  (cytoplasm)
   Genes: Sult2a4

211. Steroid sulfotransferase (PRGNLONESULT_EXP_6), EC 2.8.2.2
   3'-Phosphoadenylyl Sulfate + Pregnenolone + 0.429961 prot_A0A1B0GR49 => H+ + Adenosine 3,5-Bismonophosphate + Pregnenolone Sulfate  (cytoplasm)
   Genes: Sult2b1

212. Steroid sulfotransferase (PRGNLONESULT_EXP_7), EC 2.8.2.2
   3'-Phosphoadenylyl Sulfate + Pregnenolone + 27.6475 prot_D3Z2P8 => H+ + Adenosine 3,5-Bismonophosphate + Pregnenolone Sulfate  (cytoplasm)
   Genes: Sult1a1

213. Estrogen sulfotransferase (ESTSULT_EXP_1), EC 2.8.2.4
   Estrone + 3'-Phosphoadenylyl Sulfate + 9.36628 prot_Q8JZX7 => Estrone 3-Sulfate + H+ + Adenosine 3,5-Bismonophosphate  (cytoplasm)
   Genes: Sult1e1

214. Steryl-sulfatase (STS2), EC 3.1.6.2
   Estrone 3-Sulfate + H2O + 6.69114 prot_A0AAA9WWD8 => Estrone + H+ + Sulfate  (cytoplasm)
   Genes: Sts

215. Estrogen sulfotransferase (ESTSULT_EXP_2), EC 2.8.2.4
   Estrone + 3'-Phosphoadenylyl Sulfate + 27.6475 prot_D3Z2P8 => Estrone 3-Sulfate + H+ + Adenosine 3,5-Bismonophosphate  (cytoplasm)
   Genes: Sult1a1

216. Testicular 17-beta-hydroxysteroid dehydrogenase (HSD17B1_EXP_1), EC 1.1.1.51, 1.1.1.62
   Estrone + H+ + NADPH + 1.76173 prot_P51656 => Estradiol + NADP+  (cytoplasm)
   Genes: Hsd17b1

217. Testicular 17-beta-hydroxysteroid dehydrogenase (reversible) (HSD17B1_REV_EXP_1), EC 1.1.1.51, 1.1.1.62
   Estradiol + NADP+ + 2.62001 prot_P51656 => Estrone + H+ + NADPH  (cytoplasm)
   Genes: Hsd17b1

218. Testicular 17-beta-hydroxysteroid dehydrogenase (HSD17B1_EXP_2), EC 1.1.1.51, 1.1.1.62
   Estrone + H+ + NADPH + 1.27332 prot_A0A068BEQ2 => Estradiol + NADP+  (cytoplasm)
   Genes: Hsd17b8

219. Testicular 17-beta-hydroxysteroid dehydrogenase (reversible) (HSD17B1_REV_EXP_2), EC 1.1.1.51, 1.1.1.62
   Estradiol + NADP+ + 1.06725 prot_A0A068BEQ2 => Estrone + H+ + NADPH  (cytoplasm)
   Genes: Hsd17b8

220. 11-beta-hydroxysteroid dehydrogenase type 1 (HSD11B1r), EC 1.1.1.146
   Cortisone [endoplasmic_reticulum] + H+ [endoplasmic_reticulum] + NADPH [endoplasmic_reticulum] + 16.3951 prot_F2Z3U6 [cytoplasm] => Cortisol [endoplasmic_reticulum] + NADP+ [endoplasmic_reticulum]
   Genes: Hsd11b1

221. 11-beta-hydroxysteroid dehydrogenase type 1 (reversible) (HSD11B1r_REV), EC 1.1.1.146
   Cortisol [endoplasmic_reticulum] + NADP+ [endoplasmic_reticulum] + 34.5161 prot_F2Z3U6 [cytoplasm] => Cortisone [endoplasmic_reticulum] + H+ [endoplasmic_reticulum] + NADPH [endoplasmic_reticulum]
   Genes: Hsd11b1

222. 11-beta-hydroxysteroid dehydrogenase type 2 (HSD11B2r), EC 1.1.1.146
   Cortisone [endoplasmic_reticulum] + H+ [endoplasmic_reticulum] + NADH [endoplasmic_reticulum] + 90.7013 prot_P51661 [cytoplasm] => Cortisol [endoplasmic_reticulum] + NAD+ [endoplasmic_reticulum]
   Genes: Hsd11b2

223. 11-beta-hydroxysteroid dehydrogenase type 2 (reversible) (HSD11B2r_REV), EC 1.1.1.146
   Cortisol [endoplasmic_reticulum] + NAD+ [endoplasmic_reticulum] + 2.22923 prot_P51661 [cytoplasm] => Cortisone [endoplasmic_reticulum] + H+ [endoplasmic_reticulum] + NADH [endoplasmic_reticulum]
   Genes: Hsd11b2